One carbon pool by folate in Agathobacter rectalis ATCC 33656
Subsystem of 515619.6 (emmamglass/PATHGENN), a genome-scale metabolic model of Agathobacter rectalis ATCC 33656. It holds 14 reactions and 13 genes.
The model file names no subsystems; reactions are grouped by the subsystem or pathway that their identifiers have in BiGG, VMH, KEGG or MetaCyc, so a group may be only a fragment of its pathway.
Gene identifiers with a prefix, such as rum:CK1_06990, appear to be sequence matches in KEGG and can belong to other species.

reaction | equation | compartment | EC | gene rule | PMID
5-Formyltetrahydrofolate Cyclo-Ligase | 5-Formyltetrahydrofolate + ATP => 5-10-Methenyltetrahydrofolate + ADP + Phosphate | cytosol | 6.3.3.2 | rum:CK1_06990 or lcn:C270_04450 or ere:EUBREC_1650 | -
Methenyltetrahydrofolate Cyclohydrolase | H+ + 10-Formyltetrahydrofolate <=> H2O + 5-10-Methenyltetrahydrofolate | cytosol | 3.5.4.9 | ere:EUBREC_1957 | -
Methylenetetrahydrofolate Dehydrogenase (Nadp+) | NADPH + 5-10-Methenyltetrahydrofolate <=> 5-10-Methylenetetrahydrofolate + NADP | cytosol | 1.5.1.5 | ere:EUBREC_1957 | -
5-Methyltetrahydrofolate:Nad+ Oxidoreductase | NADH + H+ + 5-10-Methylenetetrahydrofolate <=> 5-Methyltetrahydrofolate + NAD | cytosol | 1.5.1.20 | bbar:RHAL1_02630 or ere:EUBREC_2200 | -
5,10-methylenetetrahydrofolate reductase (FADH)-(NADP) | NADPH + H+ + 5-10-Methylenetetrahydrofolate <=> NADP + 5-Methyltetrahydrofolate | cytosol | 1.5.1.20 | bbar:RHAL1_02630 or ere:EUBREC_2200 | -
N2-Formyl-N1-(5-phospho-D-ribosyl)glycinamide formyltransferase | 2 H+ + Tetrahydrofolate + N-Formyl-GAR <=> H2O + 5-10-Methenyltetrahydrofolate + GAR | cytosol | 2.1.2.2 | ere:EUBREC_1126 | -
10-Formyltetrahydrofolate:L-methionyl-tRNA N-formyltransferase | 10-Formyltetrahydrofolate + L-Methionyl-tRNA <=> Tetrahydrofolate + N-Formylmethionyl-tRNA + H+ | cytosol | 2.1.2.9 | srb:P148_SR1C001G0826 or thef:E1B22_08265 or tmr:Tmar_0918 or ere:EUBREC_2345 | -
5,6,7,8-Tetrahydrofolate:Nadp+ Oxidoreductase | Folate + 2 NADPH + 2 H+ <=> 2 NADP + Tetrahydrofolate | cytosol | 1.5.1.3 | ere:EUBREC_1249 | -
5,6,7,8-tetrahydrofolate:NADP+ oxidoreductase | NADP + Tetrahydrofolate <=> NADPH + H+ + Dihydrofolate | cytosol | 1.5.1.3 | ere:EUBREC_1249 | -
Dihydrofolate:NAD+ oxidoreductase | Dihydrofolate + NAD <=> NADH + H+ + Folate | cytosol | 1.5.1.3 | ere:EUBREC_1249 | -
5,6,7,8-Tetrahydrofolate:NAD+ oxidoreductase | 2 NAD + Tetrahydrofolate <=> 2 NADH + 2 H+ + Folate | cytosol | 1.5.1.3 | ere:EUBREC_1249 | -
Dihydrofolate:NADP+ oxidoreductase | NADP + Dihydrofolate <=> NADPH + H+ + Folate | cytosol | 1.5.1.3 | ere:EUBREC_1249 | -
5,6,7,8-Tetrahydrofolate:NAD+ oxidoreductase | NADH + H+ + Dihydrofolate <=> NAD + Tetrahydrofolate | cytosol | 1.5.1.3 | ere:EUBREC_1249 | -
Formate--Tetrahydrofolate Ligase | ATP + Formate + Tetrahydrofolate <=> ADP + Phosphate + 10-Formyltetrahydrofolate | cytosol | 6.3.4.3 | ere:EUBREC_1958 | -

Genes: srb:P148_SR1C001G0826, thef:E1B22_08265, tmr:Tmar_0918, ere:EUBREC_2345, ere:EUBREC_1249, rum:CK1_06990, lcn:C270_04450, ere:EUBREC_1650, ere:EUBREC_1957, bbar:RHAL1_02630, ere:EUBREC_2200, ere:EUBREC_1958, ere:EUBREC_1126